Methane metabolism in Methylobacterium extorquens (strain CM4 / NCIMB 13688)
Subsystem of Path2Models BMID000000140590, a genome-scale metabolic model of Methylobacterium extorquens (strain CM4 / NCIMB 13688). It holds 37 reactions and 75 genes.
The model assigns no subsystems; reactions are grouped by the KEGG pathway of their KEGG reaction, so a group may be only a fragment of its pathway. Arrows are two-way because the pipeline did not curate directions.

1. D-fructose-1,6-bisphosphate D-glyceraldehyde-3-phosphate-lyase (glycerone-phosphate-forming), EC 4.1.2.13
   D-fructofuranose 1,6-bisphosphate(4-) <-> D-glyceraldehyde 3-phosphate + glycerone phosphate  (intracellular)
   Genes: Mchl_2646
   KEGG R01068, R01070

2. ATP:glycerone phosphotransferase, EC 2.7.1.29
   H(+) + ADP + glycerone phosphate <-> ATP + glycerone  (intracellular)
   Genes: Mchl_1158
   KEGG R01011

3. D-Fructose-1,6-bisphosphate 1-phosphohydrolase, EC 3.1.3.11
   H2O + D-fructofuranose 1,6-bisphosphate(4-) <-> beta-D-fructofuranose 6-phosphate(2-) + phosphate  (intracellular)
   Genes: Mchl_0943 or Mchl_2242
   KEGG R00762, R04780

4. ATP:D-fructose-6-phosphate 1-phosphotransferase, EC 2.7.1.11
   H(+) + D-fructofuranose 1,6-bisphosphate(4-) + ADP <-> ATP + beta-D-fructofuranose 6-phosphate(2-)  (intracellular)
   Genes: Mchl_0943 or Mchl_2242
   KEGG R00756, R04779

5. 3-Phosphoserine:2-oxoglutarate aminotransferase, EC 2.6.1.52
   2-oxoglutarate + O-phospho-L-serine <-> 3-phospho-hydroxypyruvate + L-glutamate  (intracellular)
   Genes: Mchl_0670 or Mchl_5460
   KEGG R04173

6. 3-Phospho-D-glycerate:NAD+ 2-oxidoreductase, EC 1.1.1.95
   H(+) + NADH(2-) + 3-phospho-hydroxypyruvate <-> 3-phospho-D-glycerate + NAD(+)  (intracellular)
   Genes: Mchl_0672
   KEGG R01513

7. 2-Phospho-D-glycerate 2,3-phosphomutase, EC 5.4.2.1, 5.4.2.4
   3-phospho-D-glycerate <-> 2-phospho-D-glycerate  (intracellular)
   Genes: Mchl_1520 or Mchl_2729 or Mchl_4657
   KEGG R01518

8. 2-phospho-D-glycerate hydro-lyase (phosphoenolpyruvate-forming), EC 4.2.1.11
   H2O + phosphoenolpyruvate <-> 2-phospho-D-glycerate  (intracellular)
   Genes: Mchl_3012
   KEGG R00658

9. (S)-malate:NAD+ oxidoreductase, EC 1.1.1.299, 1.1.1.37, 1.1.1.38
   H(+) + NADH(2-) + oxaloacetate <-> NAD(+) + (S)-malate  (intracellular)
   Genes: Mchl_1925
   KEGG R00342

10. (S)-Malate:CoA ligase (ADP-forming), EC 6.2.1.9
   CoA + ATP + (S)-malate <-> (S)-malyl-CoA + ADP + phosphate  (intracellular)
   Genes: Mchl_2135 or Mchl_2136
   KEGG R01256

11. (3S)-3-carboxy-3-hydroxypropanoyl-CoA glyoxylate-lyase (acetyl-CoA-forming), EC 4.1.3.24
   acetyl-CoA(4-) + glyoxylate <-> (S)-malyl-CoA  (intracellular)
   Genes: Mchl_2138 or Mchl_4285
   KEGG R00473

12. D-Glycerate:NAD+ 2-oxidoreductase, EC 1.1.1.26, 1.1.1.29, 1.1.1.79, 1.1.1.81
   H(+) + NADH(2-) + 3-hydroxypyruvate <-> D-glycerate + NAD(+)  (intracellular)
   Genes: Mchl_2132 or Mchl_2974 or Mchl_5683 or Mchl_0454
   KEGG R01388

13. Formate:NAD+ oxidoreductase, EC 1.2.1.2
   formate + NAD(+) <-> NADH(2-) + CO(2)  (intracellular)
   Genes: Mchl_0421 or Mchl_0422 or Mchl_0423 or Mchl_4867 or Mchl_4869 or Mchl_4870 or Mchl_5043
   KEGG R00519

14. phosphate:oxaloacetate carboxy-lyase (adding phosphate;phosphoenolpyruvate-forming), EC 4.1.1.31
   H(+) + oxaloacetate + phosphate <-> CO(2) + H2O + phosphoenolpyruvate  (intracellular)
   Genes: Mchl_2137 or Mchl_4993 or Mchl_1921
   KEGG R00345

15. Formylmethanofuran:(acceptor) oxidoreductase, EC 1.2.99.5
   4 H(+) + methanofuranate(4-) + CO(2) + AH2 <-> N-formylmethanofuran(5-) + H2O + an oxidized electron acceptor  (intracellular)
   Genes: Mchl_2159 or Mchl_2161 or Mchl_2162
   KEGG R03015

16. Formylmethanofuran:5,6,7,8-tetrahydromethanopterin 5-formyltransferase, EC 2.3.1.101
   H(+) + N-formylmethanofuran(5-) + 5,6,7,8-tetrahydromethanopterin(3-) <-> methanofuranate(4-) + N(5)-formyl-5,6,7,8-tetrahydromethanopterin(3-)  (intracellular)
   Genes: Mchl_2160
   KEGG R03390

17. R08060, EC 1.2.99.5
   N-formylmethanofuran(5-) + H2O <-> methanofuranate(4-) + formate  (intracellular)
   Genes: Mchl_2159 or Mchl_2161 or Mchl_2162
   KEGG R08060

18. formate:NADP+ oxidoreductase, EC 1.2.1.2, 1.2.1.43
   formate + NADP(+) <-> CO(2) + NADPH  (intracellular)
   Genes: Mchl_0421 or Mchl_0422 or Mchl_0423 or Mchl_4867 or Mchl_4869 or Mchl_4870 or Mchl_5043
   KEGG R00134

19. pyruvate:ferredoxin 2-oxidoreductase (CoA-acetylating), EC 1.2.7.-, 1.2.7.1
   H(+) + CO(2) + reduced ferredoxin + acetyl-CoA(4-) <-> CoA + oxidized ferredoxin + pyruvate  (intracellular)
   Genes: Mchl_1930 or Mchl_3014 or Mchl_3015 or Mchl_3017 or Mchl_3018 or Mchl_4448
   KEGG R01196

20. ATP:pyruvate,water phosphotransferase, EC 2.7.9.2
   H2O + pyruvate + ATP <-> 2 H(+) + AMP + phosphoenolpyruvate + phosphate  (intracellular)
   Genes: Mchl_1043 or Mchl_2971
   KEGG R00199

21. 5,10-Methenyltetrahydromethanopterin 10-hydrolase (decyclizing), EC 3.5.4.27
   H2O + 5,10-(methanylylidene)tetrahydromethanopterin(2-) <-> H(+) + N(5)-formyl-5,6,7,8-tetrahydromethanopterin(3-)  (intracellular)
   Genes: Mchl_2166
   KEGG R03464

22. methanol:NAD+ oxidoreductase, EC 1.1.1.244
   H(+) + NADH(2-) + formaldehyde <-> methanol + NAD(+)  (intracellular)
   Genes: Mchl_0174 or Mchl_0333 or Mchl_2589 or Mchl_3534 or Mchl_4515 or Mchl_4518 or Mchl_4508 or Mchl_4509 or Mchl_4510 or Mchl_4511 or Mchl_4512 or Mchl_4516 or Mchl_4517
   KEGG R00605

23. methanol:ferricytochrome-c oxidoreductase, EC 1.1.2.7
   2 H(+) + 2 ferrocytochrome c + formaldehyde <-> methanol + 2 ferricytochrome c  (intracellular)
   Genes: Mchl_4508 or Mchl_4509 or Mchl_4510 or Mchl_4511 or Mchl_4512 or Mchl_4515 or Mchl_4516 or Mchl_4517 or Mchl_4518 or Mchl_0174 or Mchl_0333 or Mchl_2589 or Mchl_3534
   KEGG R01146

24. Methanol:oxygen oxidereductase, EC 1.1.3.13
   hydrogen peroxide + formaldehyde <-> methanol + dioxygen  (intracellular)
   Genes: Mchl_0174 or Mchl_0333 or Mchl_2589 or Mchl_3534 or Mchl_4515 or Mchl_4518 or Mchl_4508 or Mchl_4509 or Mchl_4510 or Mchl_4511 or Mchl_4512 or Mchl_4516 or Mchl_4517
   KEGG R00608

25. O-phospho-L-serine phosphohydrolase, EC 3.1.3.2, 3.1.3.26, 3.1.3.3, 3.1.3.8
   H2O + O-phospho-L-serine <-> L-serine + phosphate  (intracellular)
   Genes: Mchl_2882
   KEGG R00582

26. L-Serine:glyoxylate aminotransferase, EC 2.6.1.45
   L-serine + glyoxylate <-> glycine + 3-hydroxypyruvate  (intracellular)
   Genes: Mchl_2131 or Mchl_4570 or Mchl_3495
   KEGG R00588

27. 5,10-Methylenetetrahydrofolate:glycine hydroxymethyltransferase, EC 2.1.2.1
   (6R)-5,10-methylenetetrahydrofolate + H2O + glycine <-> L-serine + (6S)-5,6,7,8-tetrahydrofolate  (intracellular)
   Genes: Mchl_3495 or Mchl_0814
   KEGG R00945

28. 5,10-methylenetetrahydromethanopterin:glycine hydroxymethyltransferase, EC 2.1.2.-, 2.1.2.1
   H2O + glycine + 5,10-methylenetetrahydromethanopterin(3-) <-> L-serine + 5,6,7,8-tetrahydromethanopterin(3-)  (intracellular)
   Genes: Mchl_3495
   KEGG R09099

29. R08058, EC 4.3.-.-
   H2O + 5,10-methylenetetrahydromethanopterin(3-) <-> formaldehyde + 5,6,7,8-tetrahydromethanopterin(3-)  (intracellular)
   Genes: Mchl_2169
   KEGG R08058

30. methylamine:amicyanin oxidoreductase (deaminating), EC 1.4.9.1
   NH4(+) + a reduced amicyanin + formaldehyde <-> Amicyanin + H2O + methylammonium  (intracellular)
   Genes: Mchl_0562 or Mchl_0565
   KEGG R00606

31. carbon monoxide dehydrogenase/acetyl-CoA synthase (CODH/ACS), EC 1.2.7.4, 1.2.99.2, 2.1.1.245, 2.3.1.-, 2.3.1.169
   H(+) + acetyl-CoA(4-) + 5,6,7,8-tetrahydromethanopterin(3-) <-> CoA + 5-methyl-5,6,7,8-tetrahydromethanopterin + carbon monoxide(1+)  (intracellular)
   Genes: Mchl_1451 or Mchl_1452 or Mchl_1453
   KEGG R09096

32. 5-Methyl-5,6,7,8-tetrahydromethanopterin:2-mercaptoethanesulfonate 2-methyltransferas, EC 2.1.1.86
   5,6,7,8-tetrahydromethanopterin(3-) + methyl-CoM(1-) <-> 5-methyl-5,6,7,8-tetrahydromethanopterin + coenzyme M  (intracellular)
   Genes: Mchl_5727
   KEGG R04347

33. acetyl-CoA:phosphate acetyltransferase, EC 2.3.1.8
   CoA + acetyl phosphate(2-) <-> acetyl-CoA(4-) + phosphate  (intracellular)
   Genes: Mchl_1294
   KEGG R00230

34. Acetate:CoA ligase (AMP-forming), EC 6.2.1.1
   diphosphate(3-) + AMP + acetyl-CoA(4-) <-> CoA + acetate + ATP  (intracellular)
   Genes: Mchl_2785 or Mchl_4898
   KEGG R00235

35. ATP:acetate phosphotransferase, EC 2.7.2.1, 2.7.2.15
   acetyl phosphate(2-) + ADP <-> acetate + ATP  (intracellular)
   Genes: Mchl_0498 or Mchl_1295 or Mchl_4216
   KEGG R00315

36. R08059, EC 1.5.1.-
   NADPH + 5,10-(methanylylidene)tetrahydromethanopterin(2-) <-> NADP(+) + 5,10-methylenetetrahydromethanopterin(3-)  (intracellular)
   Genes: Mchl_2164
   KEGG R08059

37. 5,10-Methylenetetrahydromethanopterin:coenzyme-F420 oxidoreductase, EC 1.12.98.2, 1.5.99.9
   H(+) + reduced coenzyme F420 + 5,10-(methanylylidene)tetrahydromethanopterin(2-) <-> 2 H(+) + coenzyme gamma-F420-2(4-) + 5,10-methylenetetrahydromethanopterin(3-)  (intracellular)
   Genes: Mchl_2164
   KEGG R04456

Genes: Mchl_2646, Mchl_3012, Mchl_1520, Mchl_2729, Mchl_4657, Mchl_0943, Mchl_2242, Mchl_2785, Mchl_4898, Mchl_1925, Mchl_2131, Mchl_4570, Mchl_3495, Mchl_0672, Mchl_2132, Mchl_2974, Mchl_5683, Mchl_0454, Mchl_0670, Mchl_5460, Mchl_2882, Mchl_0814, Mchl_1294, Mchl_0498, Mchl_1295, Mchl_4216, Mchl_1158, Mchl_2137, Mchl_4993, Mchl_1921, Mchl_0421, Mchl_0422, Mchl_0423, Mchl_4867, Mchl_4869, Mchl_4870, Mchl_5043, Mchl_2138, Mchl_4285, Mchl_2135, Mchl_2136, Mchl_4508, Mchl_4509, Mchl_4510, Mchl_4511, Mchl_4512, Mchl_4515, Mchl_4516, Mchl_4517, Mchl_4518, Mchl_0174, Mchl_0333, Mchl_2589, Mchl_3534, Mchl_0562, Mchl_0565, Mchl_2169, Mchl_2164, Mchl_2166, Mchl_2160, Mchl_2159, Mchl_2161, Mchl_2162, Mchl_1451, Mchl_1452, Mchl_1453, Mchl_5727, Mchl_1930, Mchl_3014, Mchl_3015, Mchl_3017, Mchl_3018, Mchl_4448, Mchl_1043, Mchl_2971